A KEGG organism pathway
Organism: Ketogulonicigenium vulgare WSH-001 (Prokaryotes > Bacteria > Alphaproteobacteria > Ketogulonicigenium)
Derived from the reference map by orthology, which does not show that the pathway is active here.

## Genes
- KVU_1463: Peptidyl-prolyl cis-trans isomerase (Rotamase)-cyclophilin family-like protein [K03767; EC 5.2.1.8]
- KVU_PA0185: Peptidyl-prolyl cis-trans isomerase (Rotamase)-cyclophilin family-like protein [K03767; EC 5.2.1.8]

The pathway described above: Viral life cycle - HIV-1 - Ketogulonicigenium vulgare WSH-001
KEGG pathway kvl03250
Class: Genetic Information Processing > Information processing in viruses
